Cardiolipin Biosynthesis CL(18:4(6Z,9Z,12Z,15Z)/22:6(4Z,7Z,10Z,13Z,16Z,19Z)/22:5(4Z,7Z,10Z,13Z,16Z)/22:5(7Z,10Z,13Z,16Z,19Z)) (SMP0537356)

Organism: Mus musculus
Category: Metabolite Pathway / Metabolic

Description:
Cardiolipin (CL) is an important component of the inner mitochondrial membrane where it constitutes about 20% of the total lipid composition. It is essential for the optimal function of numerous enzymes that are involved in mitochondrial energy metabolism (Wikipedia). Cardiolipin biosynthesis occurs mainly in the mitochondria, but there also exists an alternative synthesis route for CDP-diacylglycerol that takes place in the endoplasmic reticulum. This second route may supplement this pathway. All membrane-localized enzymes are coloured dark green in the image. First, dihydroxyacetone phosphate (or glycerone phosphate) from glycolysis is used by the cytosolic enzyme glycerol-3-phosphate dehydrogenase [NAD(+)] to synthesize sn-glycerol 3-phosphate. Second, the mitochondrial outer membrane enzyme glycerol-3-phosphate acyltransferase esterifies an acyl-group to the sn-1 position of sn-glycerol 3-phosphate to form 1-acyl-sn-glycerol 3-phosphate (lysophosphatidic acid or LPA). Third, the enzyme 1-acyl-sn-glycerol-3-phosphate acyltransferase converts LPA into phosphatidic acid (PA or 1,2-diacyl-sn-glycerol 3-phosphate) by esterifying an acyl-group to the sn-2 position of the glycerol backbone. PA is then transferred to the inner mitochondrial membrane to continue cardiolipin synthesis. Fourth, magnesium-dependent phosphatidate cytidylyltransferase catalyzes the conversion of PA into CDP-diacylglycerol. Fifth, CDP-diacylglycerol--glycerol-3-phosphate 3-phosphatidyltransferase synthesizes phosphatidylglycerophosphate (PGP). Sixth, phosphatidylglycerophosphatase and protein-tyrosine phosphatase dephosphorylates PGP to form phosphatidylglycerol (PG). Last, cardiolipin synthase catalyzes the synthesis of cardiolipin by transferring a phosphatidyl group from a second CDP-diacylglycerol to PG. It requires a divalent metal cation cofactor.

References:
PMID 3027100, PMID 3755721, PMID 3015943, PMID 1721057, PMID 16682971, PMID 16141072